# Homologous recombination - Aggregatibacter actinomycetemcomitans ANH9381
KEGG pathway aao03440
Organism: Aggregatibacter actinomycetemcomitans ANH9381 (Prokaryotes > Bacteria > other Gammaproteobacteria > Aggregatibacter)
The steps and any description are KEGG's general ones. This genome's genes are matched to them by orthology.
Only part of this genome's gene assignments is listed here.
Class: Genetic Information Processing > Replication and repair

## Genes
  ANH9381_0253: polynucleotide phosphorylase/polyadenylase [K00962; EC 2.7.7.8]
  ANH9381_0024: Holliday junction resolvase [K01159; EC 3.1.21.10]
  ANH9381_1319: replicative DNA helicase [K02314; EC 5.6.2.3]
  ANH9381_1893: DNA primase [K02316; EC 2.7.7.101]
  ANH9381_0523: DNA polymerase I [K02335; EC 2.7.7.7]
  ANH9381_0308: DNA polymerase III subunit alpha [K02337; EC 2.7.7.7]
  ANH9381_0157: DNA polymerase III subunit beta [K02338; EC 2.7.7.7]
  ANH9381_1381: DNA polymerase III subunit chi [K02339; EC 2.7.7.7]
  ANH9381_0928: DNA polymerase III, delta subunit [K02340; EC 2.7.7.7]
  ANH9381_0356: DNA polymerase III subunit delta' [K02341; EC 2.7.7.7]
  ANH9381_2174: DNA polymerase III, epsilon subunit [K02342; EC 2.7.7.7]
  ANH9381_1979: DNA polymerase III subunit tau [K02343; EC 2.7.7.7]
  ANH9381_2222: DNA polymerase III subunit psi [K02344; EC 2.7.7.7]
  ANH9381_1147: DNA topoisomerase III [K03169; EC 5.6.2.1]
  ANH9381_0022: Holliday junction DNA helicase RuvB [K03551; EC 5.6.2.4]
  ANH9381_1772: exodeoxyribonuclease V subunit alpha [K03581; EC 3.1.11.5]
  ANH9381_2224: exodeoxyribonuclease V subunit gamma [K03583; EC 3.1.11.5]
  ANH9381_1051: ATP-dependent DNA helicase RecQ [K03654; EC 5.6.2.4]
  ANH9381_1810: ATP-dependent DNA helicase RecG [K03655; EC 5.6.2.4]
  ANH9381_2105: DNA helicase II [K03657; EC 5.6.2.4]
  ANH9381_0743: primosomal protein N' [K04066; EC 5.6.2.4]
